Biotin metabolism in Buchnera aphidicola subsp. Acyrthosiphon pisum (strain JF99)
Subsystem of Path2Models BMID000000142739, a genome-scale metabolic model of Buchnera aphidicola subsp. Acyrthosiphon pisum (strain JF99). It holds 11 reactions and 9 genes.
The model assigns no subsystems; reactions are grouped by the KEGG pathway of their KEGG reaction, so a group may be only a fragment of its pathway. Arrows are two-way because the pipeline did not curate directions.

1. dethiobiotin:sulfur sulfurtransferase, EC 2.8.1.6
   2 H(+) + dethiobiotin(1-) + 2 S-adenosyl-L-methionine + 2 e(-) + a sulfur acceptor <-> biotin + 2 5'-deoxyadenosine + 2 L-methionine zwitterion  (intracellular)
   Genes: CWS_01510

2. 7,8-Diaminononanoate:carbon-dioxide cyclo-ligase, EC 6.3.3.3
   3 H(+) + dethiobiotin(1-) + ADP + phosphate <-> 7,8-diaminononanoate cation + CO(2) + ATP  (intracellular)
   Genes: CWS_01505 or MetaCyc_BU290_MONOMER

3. glutaryl-[acp]-methyl-ester:malonyl-[acyl-carrier protein] C-acyltransferase (decarboxylating), EC 2.3.1.179, 2.3.1.41
   CO(2) + holo-[acyl-carrier protein] + 3-Ketopimeloyl-[acp] methyl ester <-> carboxyacetyl-[acyl-carrier protein] + Glutaryl-[acp] methyl ester  (intracellular)
   Genes: CWS_00450

4. glutaryl-[acp]-methyl-ester:NADP+ oxidoreductase, EC 1.3.1.10
   H(+) + NADPH + Enoylglutaryl-[acp] methyl ester <-> NADP(+) + Glutaryl-[acp] methyl ester  (intracellular)
   Genes: CWS_01380

5. 3-hydroxyglutaryl-[acp]-methyl-ester:NADP+ oxidoreductase, EC 1.1.1.100
   H(+) + NADPH + 3-Ketoglutaryl-[acp] methyl ester <-> NADP(+) + 3-Hydroxyglutaryl-[acp] methyl ester  (intracellular)
   Genes: CWS_01835

6. 3-hydroxyglutaryl-[acp]-methyl-ester hydro-lyase, EC 4.2.1.59
   H2O + Enoylglutaryl-[acp] methyl ester <-> 3-Hydroxyglutaryl-[acp] methyl ester  (intracellular)
   Genes: CWS_01255

7. 3-hydroxypimeloyl-[acp]-methyl-ester:NADP+ oxidoreductase, EC 1.1.1.100
   H(+) + NADPH + 3-Ketopimeloyl-[acp] methyl ester <-> NADP(+) + 3-Hydroxypimeloyl-[acp] methyl ester  (intracellular)
   Genes: CWS_01835

8. 3-hydroxypimeloyl-[acp]-methyl-ester hydro-lyase, EC 4.2.1.59
   H2O + Enoylpimeloyl-[acp] methyl ester <-> 3-Hydroxypimeloyl-[acp] methyl ester  (intracellular)
   Genes: CWS_01255

9. pimelyl-[acyl-carrier protein]-methyl-ester:NADP+ oxidoreductase, EC 1.3.1.10
   H(+) + NADPH + Enoylpimeloyl-[acp] methyl ester <-> Pimelyl-[acyl-carrier protein] methyl ester + NADP(+)  (intracellular)
   Genes: CWS_01380

10. malonyl-[acyl-carrier protein]-methyl-ester:malonyl-[acyl-carrier protein] C-acyltransferase, EC 2.3.1.179, 2.3.1.41
   CO(2) + holo-[acyl-carrier protein] + 3-Ketoglutaryl-[acp] methyl ester <-> carboxyacetyl-[acyl-carrier protein] + Malonyl-[acp] methyl ester  (intracellular)
   Genes: CWS_00450

11. S-Adenosyl-L-methionine:8-amino-7-oxononanoate aminotransferase, EC 2.6.1.62
   8-amino-7-oxononanoic acid zwitterion + S-adenosyl-L-methionine <-> 7,8-diaminononanoate cation + S-adenosyl-4-methylthio-2-oxobutanoate  (intracellular)
   Genes: CWS_01515 or MetaCyc_BU292_MONOMER